Cardiolipin Biosynthesis CL(10:0/10:0/a-13:0/14:0) (SMP0175584)

Organism: Homo sapiens
Category: Metabolite Pathway / Metabolic

Summary
Cardiolipin (CL) is an important component of the inner mitochondrial membrane where it constitutes about 20% of the total lipid composition. It is essential for the optimal function of numerous enzymes that are involved in mitochondrial energy metabolism (Wikipedia). Cardiolipin biosynthesis occurs mainly in the mitochondria, but there also exists an alternative synthesis route for CDP-diacylglycerol that takes place in the endoplasmic reticulum. This second route may supplement this pathway. All membrane-localized enzymes are coloured dark green in the image. First, dihydroxyacetone phosphate (or glycerone phosphate) from glycolysis is used by the cytosolic enzyme glycerol-3-phosphate dehydrogenase [NAD(+)] to synthesize sn-glycerol 3-phosphate. Second, the mitochondrial outer membrane enzyme glycerol-3-phosphate acyltransferase esterifies an acyl-group to the sn-1 position of sn-glycerol 3-phosphate to form 1-acyl-sn-glycerol 3-phosphate (lysophosphatidic acid or LPA). Third, the enzyme 1-acyl-sn-glycerol-3-phosphate acyltransferase converts LPA into phosphatidic acid (PA or 1,2-diacyl-sn-glycerol 3-phosphate) by esterifying an acyl-group to the sn-2 position of the glycerol backbone. PA is then transferred to the inner mitochondrial membrane to continue cardiolipin synthesis. Fourth, magnesium-dependent phosphatidate cytidylyltransferase catalyzes the conversion of PA into CDP-diacylglycerol. Fifth, CDP-diacylglycerol--glycerol-3-phosphate 3-phosphatidyltransferase synthesizes phosphatidylglycerophosphate (PGP). Sixth, phosphatidylglycerophosphatase and protein-tyrosine phosphatase dephosphorylates PGP to form phosphatidylglycerol (PG). Last, cardiolipin synthase catalyzes the synthesis of cardiolipin by transferring a phosphatidyl group from a second CDP-diacylglycerol to PG. It requires a divalent metal cation cofactor.

Reactions among these elements
1. Dihydroxyacetone phosphate + NADH => Glycerol 3-phosphate + NAD; enzyme: Glycerol-3-phosphate dehydrogenase [NAD(+)], cytoplasmic (GPD1)
2. Decanoyl-CoA + Glycerol 3-phosphate => Coenzyme A + LysoPA(10:0/0:0); enzyme: Glycerol-3-phosphate acyltransferase (GPAM), glycerol-3-phosphate acyltransferase
3. LysoPA(10:0/0:0) + Decanoyl-CoA => Coenzyme A + PA(10:0/10:0); enzyme: 1-Acyl-sn-glycerol-3-phosphate acyltransferase epsilon

Proteins
Glycerol-3-phosphate dehydrogenase [NAD(+)], cytoplasmic (GPD1, P21695); 1-Acyl-sn-glycerol-3-phosphate acyltransferase epsilon (AGPAT5, Q9NUQ2); Phosphatidate cytidylyltransferase 2 (CDS2, O95674); CDP-diacylglycerol--glycerol-3-phosphate 3-phosphatidyltransferase, mitochondrial (PGS1, Q32NB8); Phosphatidylglycerophosphatase and protein-tyrosine phosphatase 1 (PTPMT1, Q8WUK0); Cardiolipin synthase (CRLS1, Q9UJA2); Glycerol-3-phosphate acyltransferase

Genes in the diagram
GPAM

Metabolites
CDP-DG(10:0/10:0); Coenzyme A; Cytidine monophosphate; Cytidine triphosphate; Decanoyl-CoA; Dihydroxyacetone phosphate; Glycerol 3-phosphate; Hydrogen Ion; LysoPA(10:0/0:0); NAD; NADH; PA(10:0/10:0); PG(16:0/16:0); PGP(10:0/10:0); Phosphate; Pyrophosphate; Water

References
PMID 16678169, PMID 21173190, PMID 22409430, PMID 18238778, PMID 16460752, PMID 24549054, PMID 7772607, PMID 14702039, PMID 17974005